Opt83333_1.gapfilled (migp11/consistency-analysis): ABC transporter dipeptide (TC 3.A.1.5.2)
Organism: an organism or community that the file does not name
19 reactions and 19 genes.

- ATP [cytosol] + Cys-Gly [extracellular] + H2O [cytosol] → ADP [cytosol] + Cys-Gly [cytosol] + Phosphate [cytosol] + H+ [cytosol]. Dipeptide transport via ABC system (cgly) (EC 3.6.3.23, 3.A.1.5.-), encoded by (peg.1230 and peg.1231 and peg.1232 and peg.1233 and peg.1234) or (peg.1470 and peg.1471 and peg.1472 and peg.1473 and peg.1474) or (peg.2153 and peg.2154) or (peg.2967) or (peg.3473 and peg.3474 and peg.3475 and peg.3476 and peg.3477) or (peg.442).
- gly-pro-L [extracellular] + H2O [cytosol] + ATP [cytosol] → ADP [cytosol] + gly-pro-L [cytosol] + H+ [cytosol] + Phosphate [cytosol]. Dipeptide transport via ABC system (gly-pro-L) (EC 3.A.1.5.-), encoded by (peg.1230 and peg.1231 and peg.1232 and peg.1233 and peg.1234) or (peg.1470 and peg.1471 and peg.1472 and peg.1473 and peg.1474) or (peg.2153 and peg.2154) or (peg.2967) or (peg.3473 and peg.3474 and peg.3475 and peg.3476 and peg.3477) or (peg.442).
- H2O [cytosol] + ATP [cytosol] + ala-L-asp-L [extracellular] → ADP [cytosol] + H+ [cytosol] + ala-L-asp-L [cytosol] + Phosphate [cytosol]. Dipeptide transport via ABC system (ala-asp) (EC 3.6.3.23, 3.A.1.5.-), encoded by (peg.1230 and peg.1231 and peg.1232 and peg.1233 and peg.1234) or (peg.1470 and peg.1471 and peg.1472 and peg.1473 and peg.1474) or (peg.2153 and peg.2154) or (peg.2967) or (peg.3473 and peg.3474 and peg.3475 and peg.3476 and peg.3477) or (peg.442).
- ATP [cytosol] + H2O [cytosol] + gly-asp-L [extracellular] → ADP [cytosol] + Phosphate [cytosol] + H+ [cytosol] + gly-asp-L [cytosol]. Dipeptide transport via ABC system (gly-asp) (EC 3.6.3.23), encoded by (peg.1230 and peg.1231 and peg.1232 and peg.1233 and peg.1234) or (peg.1470 and peg.1471 and peg.1472 and peg.1473 and peg.1474) or (peg.2153 and peg.2154) or (peg.2967) or (peg.3473 and peg.3474 and peg.3475 and peg.3476 and peg.3477) or (peg.442).
- H2O [cytosol] + met-L-ala-L [extracellular] + ATP [cytosol] → ADP [cytosol] + met-L-ala-L [cytosol] + H+ [cytosol] + Phosphate [cytosol]. Dipeptide transport via ABC system (met-ala) (EC 3.A.1.5.-), encoded by (peg.1230 and peg.1231 and peg.1232 and peg.1233 and peg.1234) or (peg.1470 and peg.1471 and peg.1472 and peg.1473 and peg.1474) or (peg.2153 and peg.2154) or (peg.2967) or (peg.3473 and peg.3474 and peg.3475 and peg.3476 and peg.3477) or (peg.442).
- H2O [cytosol] + ATP [cytosol] + Gly-Met [extracellular] ⇌ ADP [cytosol] + Gly-Met [cytosol] + H+ [cytosol] + Phosphate [cytosol]. Dipeptide transport via ABC system (gly-met) (EC 3.6.3.23, 3.A.1.5.-), encoded by (peg.1230 and peg.1231 and peg.1232 and peg.1233 and peg.1234) or (peg.1470 and peg.1471 and peg.1472 and peg.1473 and peg.1474) or (peg.2153 and peg.2154) or (peg.2967) or (peg.3473 and peg.3474 and peg.3475 and peg.3476 and peg.3477) or (peg.442).
- gly-glu-L [extracellular] + ATP [cytosol] + H2O [cytosol] → ADP [cytosol] + gly-glu-L [cytosol] + H+ [cytosol] + Phosphate [cytosol]. Dipeptide transport via ABC system (gly-glu), encoded by (peg.1230 and peg.1231 and peg.1232 and peg.1233 and peg.1234) or (peg.1470 and peg.1471 and peg.1472 and peg.1473 and peg.1474) or (peg.2153 and peg.2154) or (peg.2967) or (peg.3473 and peg.3474 and peg.3475 and peg.3476 and peg.3477) or (peg.442).
- ATP [cytosol] + H2O [cytosol] + Ala-His [extracellular] → ADP [cytosol] + Phosphate [cytosol] + Ala-His [cytosol] + H+ [cytosol]. Dipeptide transport via ABC system (ala-his) (EC 3.6.3.23, 3.A.1.5.-), encoded by (peg.1230 and peg.1231 and peg.1232 and peg.1233 and peg.1234) or (peg.1470 and peg.1471 and peg.1472 and peg.1473 and peg.1474) or (peg.2153 and peg.2154) or (peg.2967) or (peg.3473 and peg.3474 and peg.3475 and peg.3476 and peg.3477) or (peg.442).
- H2O [cytosol] + ala-L-Thr-L [extracellular] + ATP [cytosol] → ala-L-Thr-L [cytosol] + H+ [cytosol] + Phosphate [cytosol] + ADP [cytosol]. Dipeptide transport via ABC system (ala-thr) (EC 3.A.1.5.-), encoded by (peg.1230 and peg.1231 and peg.1232 and peg.1233 and peg.1234) or (peg.1470 and peg.1471 and peg.1472 and peg.1473 and peg.1474) or (peg.2153 and peg.2154) or (peg.2967) or (peg.3473 and peg.3474 and peg.3475 and peg.3476 and peg.3477) or (peg.442).
- L-alanylglycine [extracellular] + H2O [cytosol] + ATP [cytosol] → ADP [cytosol] + Phosphate [cytosol] + L-alanylglycine [cytosol] + H+ [cytosol]. Dipeptide transport via ABC system (ala-gly) (EC 3.6.3.23, 3.A.1.5.-), encoded by (peg.1230 and peg.1231 and peg.1232 and peg.1233 and peg.1234) or (peg.1470 and peg.1471 and peg.1472 and peg.1473 and peg.1474) or (peg.2153 and peg.2154) or (peg.2967) or (peg.3473 and peg.3474 and peg.3475 and peg.3476 and peg.3477) or (peg.442).
- H2O [cytosol] + ATP [cytosol] + Ala-Gln [extracellular] → ADP [cytosol] + Phosphate [cytosol] + H+ [cytosol] + Ala-Gln [cytosol]. Dipeptide transport via ABC system (ala-gln) (EC 3.6.3.23, 3.A.1.5.-), encoded by (peg.1230 and peg.1231 and peg.1232 and peg.1233 and peg.1234) or (peg.1470 and peg.1471 and peg.1472 and peg.1473 and peg.1474) or (peg.2153 and peg.2154) or (peg.2967) or (peg.3473 and peg.3474 and peg.3475 and peg.3476 and peg.3477) or (peg.442).
- ala-L-glu-L [extracellular] + H2O [cytosol] + ATP [cytosol] → ala-L-glu-L [cytosol] + ADP [cytosol] + H+ [cytosol] + Phosphate [cytosol]. Dipeptide transport via ABC system (ala-glu) (EC 3.A.1.5.-), encoded by (peg.1230 and peg.1231 and peg.1232 and peg.1233 and peg.1234) or (peg.1470 and peg.1471 and peg.1472 and peg.1473 and peg.1474) or (peg.2153 and peg.2154) or (peg.2967) or (peg.3473 and peg.3474 and peg.3475 and peg.3476 and peg.3477) or (peg.442).
- H2O [cytosol] + gly-asn-L [extracellular] + ATP [cytosol] → gly-asn-L [cytosol] + H+ [cytosol] + Phosphate [cytosol] + ADP [cytosol]. Dipeptide transport via ABC system (gly-asn) (EC 3.A.1.5.-), encoded by (peg.1230 and peg.1231 and peg.1232 and peg.1233 and peg.1234) or (peg.1470 and peg.1471 and peg.1472 and peg.1473 and peg.1474) or (peg.2153 and peg.2154) or (peg.2967) or (peg.3473 and peg.3474 and peg.3475 and peg.3476 and peg.3477) or (peg.442).
- Gly-Gln [extracellular] + ATP [cytosol] + H2O [cytosol] → ADP [cytosol] + H+ [cytosol] + Gly-Gln [cytosol] + Phosphate [cytosol]. Dipeptide transport via ABC system (gly-gln) (EC 3.6.3.23, 3.A.1.5.-), encoded by (peg.1230 and peg.1231 and peg.1232 and peg.1233 and peg.1234) or (peg.1470 and peg.1471 and peg.1472 and peg.1473 and peg.1474) or (peg.2153 and peg.2154) or (peg.2967) or (peg.3473 and peg.3474 and peg.3475 and peg.3476 and peg.3477) or (peg.442).
- ATP [cytosol] + Ala-Leu [extracellular] + H2O [cytosol] → ADP [cytosol] + Ala-Leu [cytosol] + Phosphate [cytosol] + H+ [cytosol]. Dipeptide transport via ABC system (ala-leu) (EC 3.6.3.23, 3.A.1.5.-), encoded by (peg.1230 and peg.1231 and peg.1232 and peg.1233 and peg.1234) or (peg.1470 and peg.1471 and peg.1472 and peg.1473 and peg.1474) or (peg.2153 and peg.2154) or (peg.2967) or (peg.3473 and peg.3474 and peg.3475 and peg.3476 and peg.3477) or (peg.442).
- H2O [cytosol] + Gly-Phe [extracellular] + ATP [cytosol] → ADP [cytosol] + Phosphate [cytosol] + H+ [cytosol] + Gly-Phe [cytosol]. Gly-Phe ABC transporters (EC 3.A.1.5.-), encoded by (peg.1230 and peg.1231 and peg.1232 and peg.1233 and peg.1234) or (peg.1470 and peg.1471 and peg.1472 and peg.1473 and peg.1474) or (peg.2153 and peg.2154) or (peg.2967) or (peg.3473 and peg.3474 and peg.3475 and peg.3476 and peg.3477) or (peg.442).
- H2O [cytosol] + Gly-Tyr [extracellular] + ATP [cytosol] → ADP [cytosol] + H+ [cytosol] + Phosphate [cytosol] + Gly-Tyr [cytosol]. Gly-Try ABC transporters (EC 3.A.1.5.-), encoded by (peg.1230 and peg.1231 and peg.1232 and peg.1233 and peg.1234) or (peg.1470 and peg.1471 and peg.1472 and peg.1473 and peg.1474) or (peg.2153 and peg.2154) or (peg.2967) or (peg.3473 and peg.3474 and peg.3475 and peg.3476 and peg.3477) or (peg.442).
- ATP [cytosol] + Gly-Leu [extracellular] + H2O [cytosol] → ADP [cytosol] + Gly-Leu [cytosol] + Phosphate [cytosol] + H+ [cytosol]. Gly-Leu ABC transporters (EC 3.A.1.5.-), encoded by (peg.1230 and peg.1231 and peg.1232 and peg.1233 and peg.1234) or (peg.1470 and peg.1471 and peg.1472 and peg.1473 and peg.1474) or (peg.2153 and peg.2154) or (peg.2967) or (peg.3473 and peg.3474 and peg.3475 and peg.3476 and peg.3477) or (peg.442).
- H2O [cytosol] + ATP [cytosol] + Gly-Cys [extracellular] → Gly-Cys [cytosol] + H+ [cytosol] + Phosphate [cytosol] + ADP [cytosol]. Gly-Cys ABC transporters (EC 3.A.1.5.-), encoded by (peg.1230 and peg.1231 and peg.1232 and peg.1233 and peg.1234) or (peg.1470 and peg.1471 and peg.1472 and peg.1473 and peg.1474) or (peg.2153 and peg.2154) or (peg.2967) or (peg.3473 and peg.3474 and peg.3475 and peg.3476 and peg.3477) or (peg.442).

Genes: peg.1230, peg.1231, peg.1232, peg.1233, peg.1234, peg.1470, peg.1471, peg.1472, peg.1473, peg.1474, peg.2153, peg.2154, peg.2967, peg.3473, peg.3474, peg.3475, peg.3476, peg.3477, peg.442